Latilactobacillus_curvatus_ELA214059_testmultiplegenomes (TheMEMOLab/SalmonMicrobialGenomeAtlas_SMGA): Reactions with no subsystem (part 2 of 2)
Organism: Latilactobacillus curvatus
194 reactions and 170 genes.

reaction | equation | compartment | EC | gene rule | PMID
CDP diacylglycerol synthetase n C14 0 | CTP + 1,2-ditetradecanoyl-sn-glycerol 3-phosphate → H+ + Diphosphate + CDP-1,2-ditetradecanoylglycerol | cytosol | 2.7.7.41 | Latilactobacillus_curvatus_ELA214059__testmultiplegenomes.RAST.CDS.1135 | -
diacylglycerol kinase n C14 1 | ATP + 1,2-Diacyl-sn-glycerol (ditetradec-7-enoyl, n-C14:1) → ADP + 1,2-ditetradec-7-enoyl-sn-glycerol 3-phosphate | cytosol | 2.7.1.107 | Latilactobacillus_curvatus_ELA214059__testmultiplegenomes.RAST.CDS.1487 | -
CDP diacylglycerol synthetase n C14 1 | CTP + 1,2-ditetradec-7-enoyl-sn-glycerol 3-phosphate → H+ + Diphosphate + CDP-1,2-ditetradec-7-enoylglycerol | cytosol | 2.7.7.41 | Latilactobacillus_curvatus_ELA214059__testmultiplegenomes.RAST.CDS.1135 | -
diacylglycerol kinase n C16 0 | ATP + 1,2-Diacyl-sn-glycerol (dihexadecanoyl, n-C16:0) → ADP + 1,2-dihexadecanoyl-sn-glycerol 3-phosphate | cytosol | 2.7.1.107 | Latilactobacillus_curvatus_ELA214059__testmultiplegenomes.RAST.CDS.1487 | -
CDP diacylglycerol synthetase n C16 0 | CTP + 1,2-dihexadecanoyl-sn-glycerol 3-phosphate → H+ + Diphosphate + CDP-1,2-dihexadecanoylglycerol | cytosol | 2.7.7.41 | Latilactobacillus_curvatus_ELA214059__testmultiplegenomes.RAST.CDS.1135 | -
diacylglycerol kinase n C16 1 | ATP + 1,2-Diacyl-sn-glycerol (dihexadec-9-enoyl, n-C16:1) → ADP + 1,2-dihexadec-9-enoyl-sn-glycerol 3-phosphate | cytosol | 2.7.1.107 | Latilactobacillus_curvatus_ELA214059__testmultiplegenomes.RAST.CDS.1487 | -
CDP diacylglycerol synthetase n C16 1 | CTP + 1,2-dihexadec-9-enoyl-sn-glycerol 3-phosphate → H+ + Diphosphate + CDP-1,2-dihexadec-9-enoylglycerol | cytosol | 2.7.7.41 | Latilactobacillus_curvatus_ELA214059__testmultiplegenomes.RAST.CDS.1135 | -
diacylglycerol kinase n C18 0 | ATP + 1,2-Diacyl-sn-glycerol (dioctadecanoyl, n-C18:0) → ADP + 1,2-dioctadecanoyl-sn-glycerol 3-phosphate | cytosol | 2.7.1.107 | Latilactobacillus_curvatus_ELA214059__testmultiplegenomes.RAST.CDS.1487 | -
CDP diacylglycerol synthetase n C18 0 | CTP + 1,2-dioctadecanoyl-sn-glycerol 3-phosphate → H+ + Diphosphate + CDP-1,2-dioctadecanoylglycerol | cytosol | 2.7.7.41 | Latilactobacillus_curvatus_ELA214059__testmultiplegenomes.RAST.CDS.1135 | -
diacylglycerol kinase n C18 1 | ATP + 1,2-Diacyl-sn-glycerol (dioctadec-11-enoyl, n-C18:1) ⇌ ADP + 1,2-dioctadec-11-enoyl-sn-glycerol 3-phosphate | cytosol | 2.7.1.107 | Latilactobacillus_curvatus_ELA214059__testmultiplegenomes.RAST.CDS.1487 | -
CDP diacylglycerol synthetase n C18 1 | CTP + 1,2-dioctadec-11-enoyl-sn-glycerol 3-phosphate → H+ + Diphosphate + CDP-1,2-dioctadec-11-enoylglycerol | cytosol | 2.7.7.41 | Latilactobacillus_curvatus_ELA214059__testmultiplegenomes.RAST.CDS.1135 | -
enterobactin FeIII binding spontaneous | Enterochelin + Iron (Fe3+) → Fe-enterobactin | extracellular space | - | unknown gene | -
LPS heptose kinase I LPS core synthesis | ATP + Heptosyl-heptosyl-kdo2-lipidA → ADP + 4 H+ + Phospho-heptosyl-heptosyl-kdo2-lipidA | cytosol | - | unknown gene | -
heptosyltransferase III LPS core synthesis | ADP-L-glycero-D-manno-heptose + Phospho-heptosyl-heptosyl-kdo2-lipidA → ADP + Heptosyl-phospho-heptosyl-heptosyl-kdo2-lipidA | cytosol | - | unknown gene | -
LPS heptose kinase II LPS core synthesis | ATP + Heptosyl-phospho-heptosyl-heptosyl-kdo2-lipidA → ADP + H+ + Phospho-heptosyl-phospho-heptosyl-heptosyl-kdo2-lipidA | cytosol | - | unknown gene | -
3 deoxy D manno octulosonic acid transferase III LPS core biosynthesis | CMP-3-deoxy-D-manno-octulosonate + Phospho-heptosyl-phospho-heptosyl-heptosyl-kdo2-lipidA → H+ + CMP + Kdo-phospho-heptosyl-phospho-heptosyl-heptosyl-kdo2-lipidA | cytosol | - | unknown gene | -
rhamnosyltransferase I LPS core biosynthesis | 4 H+ + DTDP-L-rhamnose + Kdo-phospho-heptosyl-phospho-heptosyl-heptosyl-kdo2-lipidA → DTDP + Inner core oligosaccharide lipid A (E coli) | cytosol | - | unknown gene | -
glucosyltransferase I LPS core synthesis | UDPglucose + Inner core oligosaccharide lipid A (E coli) → 4 H+ + UDP + Glucosyl-inner core oligosaccharide lipid A | cytosol | - | unknown gene | -
galactosyltransferase I LPS core synthesis | UDPglucose + Glucosyl-inner core oligosaccharide lipid A → UDP + Galactosyl-glucosyl-inner core oligosaccharide lipid A | cytosol | - | unknown gene | -
glucosyltransferase II LPS core synthesis | UDPglucose + Galactosyl-glucosyl-inner core oligosaccharide lipid A → UDP + Glucosyl-galactosyl-glucosyl-inner core oligosaccharide lipid A | cytosol | - | unknown gene | -
glucosyltransferase III LPS core synthesis | UDPglucose + Glucosyl-galactosyl-glucosyl-inner core oligosaccharide lipid A → UDP + Glucosyl-glucosyl-galactosyl-glucosyl-inner core oligosaccharide lipid A | cytosol | - | unknown gene | -
heptosyltransferase IV LPS core synthesis | ADP-L-glycero-D-manno-heptose + Glucosyl-glucosyl-galactosyl-glucosyl-inner core oligosaccharide lipid A → ADP + Core oligosaccharide lipid A | cytosol | - | unknown gene | -
lactate oxidation | L-Lactate + Ubiquinone-8 → Pyruvate + Ubiquinol-8 | cytosol | 1.1.2.3 | Latilactobacillus_curvatus_ELA214059__testmultiplegenomes.RAST.CDS.284 | -
L Lactate dehydrogenase menaquinone | L-Lactate + Menaquinone 8 → Pyruvate + Menaquinol 8 | cytosol | 1.1.2.3 | Latilactobacillus_curvatus_ELA214059__testmultiplegenomes.RAST.CDS.284 | -
Lysophospholipase L2 2 acylglycerophosphotidate n C14 1 | H2O + 2-tetradec-7-enoyl-sn-glycerol 3-phosphate → 2 H+ + Glycerol 3-phosphate + Tetradecenoate (n-C14:1) | cytosol | 3.1.1.5 | Latilactobacillus_curvatus_ELA214059__testmultiplegenomes.RAST.CDS.604 | -
Lysophospholipase L2 2 acylglycerophosphoethanolamine n C14 1 | H2O + 2-Acyl-sn-glycero-3-phosphoethanolamine (n-C14:1) → H+ + Sn-Glycero-3-phosphoethanolamine + Tetradecenoate (n-C14:1) | cytosol | 3.1.1.5 | Latilactobacillus_curvatus_ELA214059__testmultiplegenomes.RAST.CDS.604 | -
Lysophospholipase L2 2 acylglycerophosphoglycerol n C14 1 | H2O + 2-Acyl-sn-glycero-3-phosphoglycerol (n-C14:1) → H+ + Tetradecenoate (n-C14:1) + Glycerophosphoglycerol | cytosol | 3.1.1.5 | Latilactobacillus_curvatus_ELA214059__testmultiplegenomes.RAST.CDS.604 | -
murein D D carboxypeptidase murein5px4p periplasm | H2O + Two disacharide linked murein units, pentapeptide crosslinked tetrapeptide (A2pm->D-ala) (middle of chain) ⇌ D-Alanine + Two disacharide linked murein units, tetrapeptide corsslinked tetrapeptide (A2pm->D-ala) (middle of chain) | cytosol | 3.4.16.4 | Latilactobacillus_curvatus_ELA214059__testmultiplegenomes.RAST.CDS.250 or Latilactobacillus_curvatus_ELA214059__testmultiplegenomes.RAST.CDS.117 | -
murein D D carboxypeptidase murein5p4p periplasm | H2O + Two linked disacharide pentapeptide and tetrapeptide murein units (uncrosslinked, middle of chain) ⇌ D-Alanine + Two linked disacharide tetrapeptide murein units (uncrosslinked, middle of chain) | cytosol | 3.4.16.4 | Latilactobacillus_curvatus_ELA214059__testmultiplegenomes.RAST.CDS.250 or Latilactobacillus_curvatus_ELA214059__testmultiplegenomes.RAST.CDS.117 | -
UDP N acetylmuramoyl L alanyl D gamma glutamyl meso 2 6 diaminopimelate D alanine L D carboxypeptidase | H2O + UDP-N-acetylmuramoyl-L-alanyl-D-gamma-glutamyl-meso-2,6-diaminopimelate-D-alanine ⇌ D-Alanine + UDP-N-acetylmuramoyl-L-alanyl-D-gamma-glutamyl-meso-2,6-diaminopimelate | cytosol | - | Latilactobacillus_curvatus_ELA214059__testmultiplegenomes.RAST.CDS.962 | -
D alanine polyphosphoribitol ligase | 45 ATP + 45 D-Alanine + prl45tca → 90 H+ + 45 Diphosphate + 45 AMP + prl45tcaala | cytosol | 6.1.1.13 | Latilactobacillus_curvatus_ELA214059__testmultiplegenomes.RAST.CDS.31 and Latilactobacillus_curvatus_ELA214059__testmultiplegenomes.RAST.CDS.29 and Latilactobacillus_curvatus_ELA214059__testmultiplegenomes.RAST.CDS.30 and Latilactobacillus_curvatus_ELA214059__testmultiplegenomes.RAST.CDS.32 | -
palmitoyl lipoteichoic acid synthesis n24 unlinked D alanine substituted | 24 ATP + 24 D-Alanine + palmtca1 → 48 H+ + 24 Diphosphate + 24 AMP + palmtcaala_D | cytosol | - | Latilactobacillus_curvatus_ELA214059__testmultiplegenomes.RAST.CDS.29 | -
myristoyl lipoteichoic acid synthesis n24 unlinked D alanine substituted | 24 ATP + 24 D-Alanine + myrstca1 → 50 H+ + 24 Diphosphate + 24 AMP + myrstcaala_D | cytosol | - | Latilactobacillus_curvatus_ELA214059__testmultiplegenomes.RAST.CDS.29 | -
stearoyl lipoteichoic acid synthesis n24 unlinked D alanine substituted | 24 ATP + 24 D-Alanine + sttca1 → 48 H+ + 24 Diphosphate + 24 AMP + sttcaala_D | cytosol | - | Latilactobacillus_curvatus_ELA214059__testmultiplegenomes.RAST.CDS.29 | -
isoheptadecanoyl lipoteichoic acid synthesis n24 unlinked D alanine substituted | 24 ATP + 24 D-Alanine + i17tca1 → 48 H+ + 24 Diphosphate + 24 AMP + i17tcaala_D | cytosol | - | Latilactobacillus_curvatus_ELA214059__testmultiplegenomes.RAST.CDS.29 | -
anteisoheptadecanoyl lipoteichoic acid synthesis n24 unlinked D alanine substituted | 24 ATP + 24 D-Alanine + ai17tca1 → 48 H+ + 24 Diphosphate + 24 AMP + ai17tcaala_D | cytosol | - | Latilactobacillus_curvatus_ELA214059__testmultiplegenomes.RAST.CDS.29 | -
isotetradecanoyl lipoteichoic acid synthesis n24 unlinked D alanine substituted | 24 ATP + 24 D-Alanine + i14tca1 → 48 H+ + 24 Diphosphate + 24 AMP + i14tcaala_D | cytosol | - | Latilactobacillus_curvatus_ELA214059__testmultiplegenomes.RAST.CDS.29 | -
isopentadecanoyl lipoteichoic acid synthesis n24 unlinked D alanine substituted | 24 ATP + 24 D-Alanine + i15tca1 → 48 H+ + 24 Diphosphate + 24 AMP + i15tcaala_D | cytosol | - | Latilactobacillus_curvatus_ELA214059__testmultiplegenomes.RAST.CDS.29 | -
anteisopentadecanoyl lipoteichoic acid synthesis n24 unlinked D alanine substituted | 24 ATP + 24 D-Alanine + ai15tca1 → 47 H+ + 24 Diphosphate + 24 AMP + ai15tcaala_D | cytosol | - | Latilactobacillus_curvatus_ELA214059__testmultiplegenomes.RAST.CDS.29 | -
isohexadecanoyl lipoteichoic acid synthesis n24 unlinked D alanine substituted | 24 ATP + 24 D-Alanine + i16tca1 → 48 H+ + 24 Diphosphate + 24 AMP + i16tcaala_D | cytosol | - | Latilactobacillus_curvatus_ELA214059__testmultiplegenomes.RAST.CDS.29 | -
murein D D endopeptidase murein4px4px4p periplasm | H2O + Three disacharide linked murein units (tetrapeptide crosslinked tetrapeptide (A2pm->D-ala) & tetrapeptide corsslinked tetrapeptide (A2pm->D-ala)) (middle of chain) ⇌ Three disacharide linked murein units (tetrapeptide crosslinked tetrapeptide (A2pm->D-ala), one uncrosslinked tetrapaptide) (middle of chain) | cytosol | - | Latilactobacillus_curvatus_ELA214059__testmultiplegenomes.RAST.CDS.250 or Latilactobacillus_curvatus_ELA214059__testmultiplegenomes.RAST.CDS.117 | -
NADH dehydrogenase menaquinone 8 0 protons | H+ + Nicotinamide adenine dinucleotide - reduced + Menaquinone 8 → Nicotinamide adenine dinucleotide + Menaquinol 8 | cytosol | 1.6.5.3 | Latilactobacillus_curvatus_ELA214059__testmultiplegenomes.RAST.CDS.1787 or Latilactobacillus_curvatus_ELA214059__testmultiplegenomes.RAST.CDS.169 | -
quinone reductase | H+ + Nicotinamide adenine dinucleotide - reduced + 2-Demethylmenaquinone 8 → Nicotinamide adenine dinucleotide + 2-Demethylmenaquinol 8 | cytosol | 1.6.5.2, 1.6.5.3 | Latilactobacillus_curvatus_ELA214059__testmultiplegenomes.RAST.CDS.169 or Latilactobacillus_curvatus_ELA214059__testmultiplegenomes.RAST.CDS.1787 | -
5 nucleotidase dIMP periplasm | H2O + DIMP C10H12N4O7P → Phosphate + Deoxyinosine | cytosol | 3.1.3.5 | Latilactobacillus_curvatus_ELA214059__testmultiplegenomes.RAST.CDS.1565 | -
Guanylate kinase | H+ + GMP + DATP ⇌ GDP + DADP | cytosol | - | Latilactobacillus_curvatus_ELA214059__testmultiplegenomes.RAST.CDS.790 or Latilactobacillus_curvatus_ELA214059__testmultiplegenomes.RAST.CDS.1638 | -
6 phospho beta glucosidase | H2O + salc6p → D-Glucose 6-phosphate + 2 Hydroxymethyl phenol | cytosol | - | Latilactobacillus_curvatus_ELA214059__testmultiplegenomes.RAST.CDS.1607 or Latilactobacillus_curvatus_ELA214059__testmultiplegenomes.RAST.CDS.1584 or Latilactobacillus_curvatus_ELA214059__testmultiplegenomes.RAST.CDS.1609 or Latilactobacillus_curvatus_ELA214059__testmultiplegenomes.RAST.CDS.858 or Latilactobacillus_curvatus_ELA214059__testmultiplegenomes.RAST.CDS.520 or Latilactobacillus_curvatus_ELA214059__testmultiplegenomes.RAST.CDS.1608 | -
NAD kinase dTTP | Nicotinamide adenine dinucleotide + DTTP → H+ + Nicotinamide adenine dinucleotide phosphate + DTDP | cytosol | 2.7.1.23 | Latilactobacillus_curvatus_ELA214059__testmultiplegenomes.RAST.CDS.621 | -
isoheptadecanoyl Diacylglycerol kinase | ATP + 12dihdglyc ⇌ ADP + pai17 | cytosol | 2.7.1.107 | Latilactobacillus_curvatus_ELA214059__testmultiplegenomes.RAST.CDS.1487 | -
isoheptadecanoyl phosphatidate cytidylyltransferase | CTP + pai17 → H+ + Diphosphate + cdpdihpdecg | cytosol | 2.7.7.41 | Latilactobacillus_curvatus_ELA214059__testmultiplegenomes.RAST.CDS.1135 | -
anteisoheptadecanoyl Diacylglycerol kinase | ATP + 12daihdglyc ⇌ ADP + paai17 | cytosol | 2.7.1.107 | Latilactobacillus_curvatus_ELA214059__testmultiplegenomes.RAST.CDS.1487 | -
anteisoheptadecanoyl phosphatidate cytidylyltransferase | CTP + paai17 → H+ + Diphosphate + cdpdaihpdecg | cytosol | 2.7.7.41 | Latilactobacillus_curvatus_ELA214059__testmultiplegenomes.RAST.CDS.1135 | -
isotetradecanoyl Diacylglycerol kinase | ATP + 12ditdglyc ⇌ ADP + pai14 | cytosol | 2.7.1.107 | Latilactobacillus_curvatus_ELA214059__testmultiplegenomes.RAST.CDS.1487 | -
isotetradecanoyl phosphatidate cytidylyltransferase | CTP + pai14 → H+ + Diphosphate + cdpditdecg | cytosol | 2.7.7.41 | Latilactobacillus_curvatus_ELA214059__testmultiplegenomes.RAST.CDS.1135 | -
isopentadecanoyl Diacylglycerol kinase | ATP + 12dipdglyc ⇌ ADP + pai15 | cytosol | 2.7.1.107 | Latilactobacillus_curvatus_ELA214059__testmultiplegenomes.RAST.CDS.1487 | -
isopentadecanoyl phosphatidate cytidylyltransferase | CTP + pai15 → H+ + Diphosphate + cdpdipdecg | cytosol | 2.7.7.41 | Latilactobacillus_curvatus_ELA214059__testmultiplegenomes.RAST.CDS.1135 | -
anteisopentadecanoyl Diacylglycerol kinase | ATP + 12daipdglyc ⇌ ADP + paai15 | cytosol | 2.7.1.107 | Latilactobacillus_curvatus_ELA214059__testmultiplegenomes.RAST.CDS.1487 | -
anteisopentadecanoyl phosphatidate cytidylyltransferase | CTP + paai15 → H+ + Diphosphate + cdpdaipdecg | cytosol | 2.7.7.41 | Latilactobacillus_curvatus_ELA214059__testmultiplegenomes.RAST.CDS.1135 | -
isohexadecanoyl Diacylglycerol kinase | ATP + 12dixdglyc → ADP + pai16 | cytosol | 2.7.1.107 | Latilactobacillus_curvatus_ELA214059__testmultiplegenomes.RAST.CDS.1487 | -
isohexadecanoyl phosphatidate cytidylyltransferase | CTP + pai16 → H+ + Diphosphate + cdpdihdecg | cytosol | 2.7.7.41 | Latilactobacillus_curvatus_ELA214059__testmultiplegenomes.RAST.CDS.1135 | -
palmitoyl lipoteichoic acid synthesis n24 linked N acetylglucosamine substituted | 24 UDP-N-acetyl-D-glucosamine + palmtca1 ⇌ 24 UDP + palmtcaacgam | cytosol | 2.7.8.- | Latilactobacillus_curvatus_ELA214059__testmultiplegenomes.RAST.CDS.1180 | -
myristoyl lipoteichoic acid synthesis n24 linked N acetylglucosamine substituted | 24 UDP-N-acetyl-D-glucosamine + myrstca1 ⇌ 24 UDP + myrstcaacgam | cytosol | 2.7.8.- | Latilactobacillus_curvatus_ELA214059__testmultiplegenomes.RAST.CDS.1180 | -
stearoyl lipoteichoic acid synthesis n24 linked N acetylglucosamine substituted | 24 UDP-N-acetyl-D-glucosamine + sttca1 ⇌ 24 UDP + sttcaacgam | cytosol | 2.7.8.- | Latilactobacillus_curvatus_ELA214059__testmultiplegenomes.RAST.CDS.1180 | -
isotetradecanoyl lipoteichoic acid synthesis n24 linked N acetylglucosamine substituted | 24 UDP-N-acetyl-D-glucosamine + i14tca1 ⇌ 24 UDP + i14tcaacgam | cytosol | 2.7.8.- | Latilactobacillus_curvatus_ELA214059__testmultiplegenomes.RAST.CDS.1180 | -
isopentadecanoyl lipoteichoic acid synthesis n24 linked N acetylglucosamine substituted | 24 UDP-N-acetyl-D-glucosamine + i15tca1 ⇌ 24 UDP + i15tcaacgam | cytosol | 2.7.8.- | Latilactobacillus_curvatus_ELA214059__testmultiplegenomes.RAST.CDS.1180 | -
anteisopentadecanoyl lipoteichoic acid synthesis n24 linked N acetylglucosamine substituted | 24 UDP-N-acetyl-D-glucosamine + ai15tca1 ⇌ 24 UDP + ai15tcaacgam | cytosol | 2.7.8.- | Latilactobacillus_curvatus_ELA214059__testmultiplegenomes.RAST.CDS.1180 | -
isohexadecanoyl lipoteichoic acid synthesis n24 linked N acetylglucosamine substituted | 24 UDP-N-acetyl-D-glucosamine + i16tca1 ⇌ 24 UDP + i16tcaacgam | cytosol | 2.7.8.- | Latilactobacillus_curvatus_ELA214059__testmultiplegenomes.RAST.CDS.1180 | -
2 octaprenylphenol hydroxylase | O2 + 2 2-Octaprenylphenol → 2 2-Octaprenyl-6-hydroxyphenol | cytosol | - | unknown gene | -
RXN0 6975c | H2O + alaasp ⇌ L-Aspartate + L-Alanine | cytosol | 3.4.13.18 | Latilactobacillus_curvatus_ELA214059__testmultiplegenomes.RAST.CDS.841 | -
methionyl aminopeptidase | H2O + H+ + metala ⇌ L-Methionine + L-Alanine | cytosol | - | Latilactobacillus_curvatus_ELA214059__testmultiplegenomes.RAST.CDS.841 | -
RXN0 6976c | H2O + alagln ⇌ L-Glutamine + L-Alanine | cytosol | 3.4.13.18 | Latilactobacillus_curvatus_ELA214059__testmultiplegenomes.RAST.CDS.841 | -
methionyl aminopeptidase | H2O + alaglu ⇌ L-Glutamate + L-Alanine | cytosol | - | Latilactobacillus_curvatus_ELA214059__testmultiplegenomes.RAST.CDS.841 | -
RXN0 6977c | H2O + L-alanylglycine ⇌ L-Alanine + Glycine | cytosol | 3.4.13.18 | Latilactobacillus_curvatus_ELA214059__testmultiplegenomes.RAST.CDS.841 | -
RXN0 6978c | H2O + L alaninylhistidine ⇌ L-Alanine + L-Histidine | cytosol | 3.4.13.18 | Latilactobacillus_curvatus_ELA214059__testmultiplegenomes.RAST.CDS.841 | -
methionyl aminopeptidase | H2O + L alaninylthreonine ⇌ L-Alanine + L-Threonine | cytosol | - | Latilactobacillus_curvatus_ELA214059__testmultiplegenomes.RAST.CDS.841 | -
methionyl aminopeptidase | H2O + L glycinylglutamate ⇌ L-Glutamate + Glycine | cytosol | - | Latilactobacillus_curvatus_ELA214059__testmultiplegenomes.RAST.CDS.841 | -
10 Formyltetrahydrofolate L glutamate ligase ADP forming | ATP + L-Glutamate + 10-Formyltetrahydrofolate → ADP + Phosphate + H+ + 10-Formyltetrahydrofolyl L-glutamate | cytosol | 6.3.2.12, 6.3.2.17 | Latilactobacillus_curvatus_ELA214059__testmultiplegenomes.RAST.CDS.1215 and Latilactobacillus_curvatus_ELA214059__testmultiplegenomes.RAST.CDS.1215 | -
RXN0 6974c | H2O + L Glycinylmethionine ⇌ L-Methionine + Glycine | cytosol | 3.4.13.18 | Latilactobacillus_curvatus_ELA214059__testmultiplegenomes.RAST.CDS.841 | -
RXN0 6987c | H2O + glyasp ⇌ L-Aspartate + Glycine | cytosol | 3.4.13.18 | Latilactobacillus_curvatus_ELA214059__testmultiplegenomes.RAST.CDS.841 | -
methionyl aminopeptidase | H2O + glyasn ⇌ L-Asparagine + Glycine | cytosol | - | Latilactobacillus_curvatus_ELA214059__testmultiplegenomes.RAST.CDS.841 | -
RXN0 6983c | H2O + L glycinylglutamine ⇌ L-Glutamine + Glycine | cytosol | 3.4.13.18 | Latilactobacillus_curvatus_ELA214059__testmultiplegenomes.RAST.CDS.841 | -
Gly Cys aminopeptidase | H2O + glycys ⇌ Glycine + L-Cysteine | cytosol | 3.4.11.2 | Latilactobacillus_curvatus_ELA214059__testmultiplegenomes.RAST.CDS.841 | -
Gly Leu aminopeptidase | H2O + Glycylleucine ⇌ Glycine + L-Leucine | cytosol | 3.4.11.2 | Latilactobacillus_curvatus_ELA214059__testmultiplegenomes.RAST.CDS.841 | -
Gly Phe aminopeptidase | H2O + Glycylphenylalanine ⇌ Glycine + L-Phenylalanine | cytosol | 3.4.11.2 | Latilactobacillus_curvatus_ELA214059__testmultiplegenomes.RAST.CDS.841 | -
Gly Try aminopeptidase | H2O + glytyr ⇌ Glycine + L-Tyrosine | cytosol | 3.4.11.2 | Latilactobacillus_curvatus_ELA214059__testmultiplegenomes.RAST.CDS.841 | -
methionyl aminopeptidase | H2O + Glycylproline → Glycine + L-Proline | cytosol | - | Latilactobacillus_curvatus_ELA214059__testmultiplegenomes.RAST.CDS.841 | -
RXN0 6979c | H2O + L alaninylleucine → L-Alanine + L-Leucine | cytosol | 3.4.13.18 | Latilactobacillus_curvatus_ELA214059__testmultiplegenomes.RAST.CDS.841 | -
Hypothetical enzyme | 2 O2 + 2 CO2 + 2 Coenzyme A + Pimeloyl-CoA → 2 H2O + 2 H+ + 3 Malonyl CoA | cytosol | - | unknown gene | -
Protein biosynthesis | → proteinsynth | cytosol | - | (Latilactobacillus_curvatus_ELA214059__testmultiplegenomes.RAST.CDS.107 and Latilactobacillus_curvatus_ELA214059__testmultiplegenomes.RAST.CDS.101 and Latilactobacillus_curvatus_ELA214059__testmultiplegenomes.RAST.CDS.265 and Latilactobacillus_curvatus_ELA214059__testmultiplegenomes.RAST.CDS.819 and Latilactobacillus_curvatus_ELA214059__testmultiplegenomes.RAST.CDS.1259 and (Latilactobacillus_curvatus_ELA214059__testmultiplegenomes.RAST.CDS.439 or Latilactobacillus_curvatus_ELA214059__testmultiplegenomes.RAST.CDS.190) and Latilactobacillus_curvatus_ELA214059__testmultiplegenomes.RAST.CDS.794 and Latilactobacillus_curvatus_ELA214059__testmultiplegenomes.RAST.CDS.1021 and Latilactobacillus_curvatus_ELA214059__testmultiplegenomes.RAST.CDS.1274 and Latilactobacillus_curvatus_ELA214059__testmultiplegenomes.RAST.CDS.1222 and Latilactobacillus_curvatus_ELA214059__testmultiplegenomes.RAST.CDS.1273 and Latilactobacillus_curvatus_ELA214059__testmultiplegenomes.RAST.CDS.874 and Latilactobacillus_curvatus_ELA214059__testmultiplegenomes.RAST.CDS.400 and Latilactobacillus_curvatus_ELA214059__testmultiplegenomes.RAST.CDS.234 and Latilactobacillus_curvatus_ELA214059__testmultiplegenomes.RAST.CDS.524 and Latilactobacillus_curvatus_ELA214059__testmultiplegenomes.RAST.CDS.1504 and Latilactobacillus_curvatus_ELA214059__testmultiplegenomes.RAST.CDS.1278 and Latilactobacillus_curvatus_ELA214059__testmultiplegenomes.RAST.CDS.1271 and Latilactobacillus_curvatus_ELA214059__testmultiplegenomes.RAST.CDS.916 and Latilactobacillus_curvatus_ELA214059__testmultiplegenomes.RAST.CDS.1276 and Latilactobacillus_curvatus_ELA214059__testmultiplegenomes.RAST.CDS.915 and Latilactobacillus_curvatus_ELA214059__testmultiplegenomes.RAST.CDS.133 and Latilactobacillus_curvatus_ELA214059__testmultiplegenomes.RAST.CDS.1268 and Latilactobacillus_curvatus_ELA214059__testmultiplegenomes.RAST.CDS.1263 and Latilactobacillus_curvatus_ELA214059__testmultiplegenomes.RAST.CDS.1270 and Latilactobacillus_curvatus_ELA214059__testmultiplegenomes.RAST.CDS.1023 and Latilactobacillus_curvatus_ELA214059__testmultiplegenomes.RAST.CDS.872 and Latilactobacillus_curvatus_ELA214059__testmultiplegenomes.RAST.CDS.1289 and Latilactobacillus_curvatus_ELA214059__testmultiplegenomes.RAST.CDS.1295 and Latilactobacillus_curvatus_ELA214059__testmultiplegenomes.RAST.CDS.1264 and Latilactobacillus_curvatus_ELA214059__testmultiplegenomes.RAST.CDS.801 and (Latilactobacillus_curvatus_ELA214059__testmultiplegenomes.RAST.CDS.1397 or Latilactobacillus_curvatus_ELA214059__testmultiplegenomes.RAST.CDS.478) and Latilactobacillus_curvatus_ELA214059__testmultiplegenomes.RAST.CDS.499 and Latilactobacillus_curvatus_ELA214059__testmultiplegenomes.RAST.CDS.1030 and Latilactobacillus_curvatus_ELA214059__testmultiplegenomes.RAST.CDS.498 and Latilactobacillus_curvatus_ELA214059__testmultiplegenomes.RAST.CDS.296 and Latilactobacillus_curvatus_ELA214059__testmultiplegenomes.RAST.CDS.1258 and Latilactobacillus_curvatus_ELA214059__testmultiplegenomes.RAST.CDS.1269 and Latilactobacillus_curvatus_ELA214059__testmultiplegenomes.RAST.CDS.1142 and Latilactobacillus_curvatus_ELA214059__testmultiplegenomes.RAST.CDS.502 and Latilactobacillus_curvatus_ELA214059__testmultiplegenomes.RAST.CDS.1281 and Latilactobacillus_curvatus_ELA214059__testmultiplegenomes.RAST.CDS.823 and Latilactobacillus_curvatus_ELA214059__testmultiplegenomes.RAST.CDS.1475 and Latilactobacillus_curvatus_ELA214059__testmultiplegenomes.RAST.CDS.41 and Latilactobacillus_curvatus_ELA214059__testmultiplegenomes.RAST.CDS.1275 and Latilactobacillus_curvatus_ELA214059__testmultiplegenomes.RAST.CDS.1286 and Latilactobacillus_curvatus_ELA214059__testmultiplegenomes.RAST.CDS.1490 and Latilactobacillus_curvatus_ELA214059__testmultiplegenomes.RAST.CDS.1491 and Latilactobacillus_curvatus_ELA214059__testmultiplegenomes.RAST.CDS.1272 and Latilactobacillus_curvatus_ELA214059__testmultiplegenomes.RAST.CDS.1287 and Latilactobacillus_curvatus_ELA214059__testmultiplegenomes.RAST.CDS.1217 and Latilactobacillus_curvatus_ELA214059__testmultiplegenomes.RAST.CDS.1277 and Latilactobacillus_curvatus_ELA214059__testmultiplegenomes.RAST.CDS.75 and Latilactobacillus_curvatus_ELA214059__testmultiplegenomes.RAST.CDS.1296 and Latilactobacillus_curvatus_ELA214059__testmultiplegenomes.RAST.CDS.614 and Latilactobacillus_curvatus_ELA214059__testmultiplegenomes.RAST.CDS.1282 and Latilactobacillus_curvatus_ELA214059__testmultiplegenomes.RAST.CDS.195 and Latilactobacillus_curvatus_ELA214059__testmultiplegenomes.RAST.CDS.199 and Latilactobacillus_curvatus_ELA214059__testmultiplegenomes.RAST.CDS.600 and Latilactobacillus_curvatus_ELA214059__testmultiplegenomes.RAST.CDS.222 and Latilactobacillus_curvatus_ELA214059__testmultiplegenomes.RAST.CDS.1326 and Latilactobacillus_curvatus_ELA214059__testmultiplegenomes.RAST.CDS.1279 and Latilactobacillus_curvatus_ELA214059__testmultiplegenomes.RAST.CDS.1266 and Latilactobacillus_curvatus_ELA214059__testmultiplegenomes.RAST.CDS.1265 and Latilactobacillus_curvatus_ELA214059__testmultiplegenomes.RAST.CDS.2 and Latilactobacillus_curvatus_ELA214059__testmultiplegenomes.RAST.CDS.479 and Latilactobacillus_curvatus_ELA214059__testmultiplegenomes.RAST.CDS.1267 and Latilactobacillus_curvatus_ELA214059__testmultiplegenomes.RAST.CDS.1019 and Latilactobacillus_curvatus_ELA214059__testmultiplegenomes.RAST.CDS.777 and Latilactobacillus_curvatus_ELA214059__testmultiplegenomes.RAST.CDS.1280 and Latilactobacillus_curvatus_ELA214059__testmultiplegenomes.RAST.CDS.1483 and Latilactobacillus_curvatus_ELA214059__testmultiplegenomes.RAST.CDS.873 and Latilactobacillus_curvatus_ELA214059__testmultiplegenomes.RAST.CDS.775) or Latilactobacillus_curvatus_ELA214059__testmultiplegenomes.RAST.CDS.291 or Latilactobacillus_curvatus_ELA214059__testmultiplegenomes.RAST.CDS.194 or Latilactobacillus_curvatus_ELA214059__testmultiplegenomes.RAST.CDS.200 | -
DNA replication | → dnarep | cytosol | - | Latilactobacillus_curvatus_ELA214059__testmultiplegenomes.RAST.CDS.1132 or (Latilactobacillus_curvatus_ELA214059__testmultiplegenomes.RAST.CDS.813 and Latilactobacillus_curvatus_ELA214059__testmultiplegenomes.RAST.CDS.1029 and Latilactobacillus_curvatus_ELA214059__testmultiplegenomes.RAST.CDS.395 and Latilactobacillus_curvatus_ELA214059__testmultiplegenomes.RAST.CDS.386 and Latilactobacillus_curvatus_ELA214059__testmultiplegenomes.RAST.CDS.352 and Latilactobacillus_curvatus_ELA214059__testmultiplegenomes.RAST.CDS.917 and Latilactobacillus_curvatus_ELA214059__testmultiplegenomes.RAST.CDS.1022 and Latilactobacillus_curvatus_ELA214059__testmultiplegenomes.RAST.CDS.1024 and Latilactobacillus_curvatus_ELA214059__testmultiplegenomes.RAST.CDS.376 and Latilactobacillus_curvatus_ELA214059__testmultiplegenomes.RAST.CDS.387 and Latilactobacillus_curvatus_ELA214059__testmultiplegenomes.RAST.CDS.211 and Latilactobacillus_curvatus_ELA214059__testmultiplegenomes.RAST.CDS.793 and Latilactobacillus_curvatus_ELA214059__testmultiplegenomes.RAST.CDS.503 and Latilactobacillus_curvatus_ELA214059__testmultiplegenomes.RAST.CDS.205 and Latilactobacillus_curvatus_ELA214059__testmultiplegenomes.RAST.CDS.1028 and Latilactobacillus_curvatus_ELA214059__testmultiplegenomes.RAST.CDS.1025) or Latilactobacillus_curvatus_ELA214059__testmultiplegenomes.RAST.CDS.1493 | -
RNA transcription | → rnatrans | cytosol | - | Latilactobacillus_curvatus_ELA214059__testmultiplegenomes.RAST.CDS.1031 and Latilactobacillus_curvatus_ELA214059__testmultiplegenomes.RAST.CDS.579 and Latilactobacillus_curvatus_ELA214059__testmultiplegenomes.RAST.CDS.1494 and Latilactobacillus_curvatus_ELA214059__testmultiplegenomes.RAST.CDS.580 and (Latilactobacillus_curvatus_ELA214059__testmultiplegenomes.RAST.CDS.725 or Latilactobacillus_curvatus_ELA214059__testmultiplegenomes.RAST.CDS.1255 or Latilactobacillus_curvatus_ELA214059__testmultiplegenomes.RAST.CDS.1256 or Latilactobacillus_curvatus_ELA214059__testmultiplegenomes.RAST.CDS.1752) and Latilactobacillus_curvatus_ELA214059__testmultiplegenomes.RAST.CDS.1125 and (Latilactobacillus_curvatus_ELA214059__testmultiplegenomes.RAST.CDS.1256 or Latilactobacillus_curvatus_ELA214059__testmultiplegenomes.RAST.CDS.1255 or Latilactobacillus_curvatus_ELA214059__testmultiplegenomes.RAST.CDS.725 or Latilactobacillus_curvatus_ELA214059__testmultiplegenomes.RAST.CDS.1752) and Latilactobacillus_curvatus_ELA214059__testmultiplegenomes.RAST.CDS.812 and Latilactobacillus_curvatus_ELA214059__testmultiplegenomes.RAST.CDS.1288 | -
RXN 13329c | Ammonium + Glyoxylate → H2O + imogly | cytosol | - | unknown gene | -
R_rxn42230 | 2 ATP + Reduced-Flavoproteins + 2 Cbi(II) ⇌ 3 H+ + 2 Inorganic triphosphate + 2 Adenosyl cobinamide + Oxidized-Flavoproteins | cytosol | 2.5.1.17 | Latilactobacillus_curvatus_ELA214059__testmultiplegenomes.RAST.CDS.1238 | -
adenylate kinase Inorganic triphosphate | AMP + Inorganic triphosphate ⇌ ADP + Diphosphate | cytosol | - | Latilactobacillus_curvatus_ELA214059__testmultiplegenomes.RAST.CDS.1284 | -